De Novo Triacylglycerol Biosynthesis TG(16:1(9Z)/24:0/20:1(11Z)) (SMP0021284, PW022159)

Organism: Homo sapiens
Category: Metabolic

Summary:
A triglyceride (TG, triacylglycerol, TAG, or triacylglyceride) is an ester derived from glycerol and three fatty acids. Triglycerides are the main constituents of body fat in humans and other animals, as well as vegetable fat. They are also present in the blood to enable the bidirectional transference of adipose fat and blood glucose from the liver, and are a major component of human skin oils. (Wikipedia) De novo biosynthesis of triglycerides is also known as the phosphatidic acid pathway, and it is mainly associated with the liver and adipose tissue. All membrane-localized enzymes are coloured dark green in the image. First, dihydroxyacetone phosphate (or glycerone phosphate) from glycolysis is used by the cytosolic enzyme glycerol-3-phosphate dehydrogenase [NAD(+)] to synthesize sn-glycerol 3-phosphate. Second, the mitochondrial outer membrane enzyme glycerol-3-phosphate acyltransferase esterifies an acyl-group to the sn-1 position of sn-glycerol 3-phosphate to form 1-acyl-sn-glycerol 3-phosphate (lysophosphatidic acid or LPA). The next three steps are localized to the endoplasmic reticulum membrane. The enzyme 1-acyl-sn-glycerol-3-phosphate acyltransferase converts LPA into phosphatidic acid (1,2-diacyl-sn-glycerol 3-phosphate) by esterifying an acyl-group to the sn-2 position of the glycerol backbone. Next, magnesium-dependent phosphatidate phosphatase catalyzes the conversion of phosphatidic acid into diacylglycerol. Last, the enzyme diacylglycerol O-acyltransferase synthesizes triacylglycerol from diacylglycerol and a fatty acyl-CoA.

Proteins:
Glycerol-3-phosphate acyltransferase 1, mitochondrial (GPAM, Q9HCL2); Glycerol-3-phosphate dehydrogenase [NAD(+)], cytoplasmic (GPD1, P21695); 1-acyl-sn-glycerol-3-phosphate acyltransferase alpha (AGPAT1, Q99943); Diacylglycerol O-acyltransferase 1 (DGAT1, O75907); Phosphatidate phosphatase LPIN1 (LPIN1, Q14693)

Metabolites:
Coenzyme A; DG(16:1(9Z)/24:0/0:0); Dihydroxyacetone phosphate; Glycerol 3-phosphate; Gondoyl-CoA; Hydrogen Ion; LPA(16:1(9Z)/0:0); NAD; NADH; PA(16:1(9Z)/24:0); Palmitoleyl-CoA; Phosphate; TG(16:1(9Z)/24:0/20:1(11Z)); Tetracosanoyl-CoA; Water

Reactions:
1. NADH + Dihydroxyacetone phosphate + Hydrogen Ion => NAD + Glycerol 3-phosphate; catalysed by Glycerol-3-phosphate dehydrogenase [NAD(+)], cytoplasmic (GPD1)
2. Palmitoleyl-CoA + Glycerol 3-phosphate => Coenzyme A + LPA(16:1(9Z)/0:0); catalysed by Glycerol-3-phosphate acyltransferase 1, mitochondrial (GPAM)
3. Tetracosanoyl-CoA + LPA(16:1(9Z)/0:0) => Coenzyme A + PA(16:1(9Z)/24:0); catalysed by 1-acyl-sn-glycerol-3-phosphate acyltransferase alpha (AGPAT1)
4. Water + PA(16:1(9Z)/24:0) => DG(16:1(9Z)/24:0/0:0) + Phosphate; catalysed by Phosphatidate phosphatase LPIN1 (LPIN1)
5. DG(16:1(9Z)/24:0/0:0) + Gondoyl-CoA => TG(16:1(9Z)/24:0/20:1(11Z)) + Coenzyme A; catalysed by Diacylglycerol O-acyltransferase 1 (DGAT1)

Linked pathways:
Glycolysis via Dihydroxyacetone phosphate

References:
PMID 18238778, PMID 21873652, PMID 16214399, PMID 8944226, PMID 24549054, PMID 7772607, PMID 14702039, PMID 17974005